serotonin degradation in an organism or community that the file does not name
Subsystem of L_lactis_310 (DriesClose/Validation-PaRMMoSaHN), a genome-scale metabolic model of an organism or community that the file does not name. It holds 59 reactions and 6 genes.

1. 2,5-dioxopentanoate:NADP+ 5-oxidoreductase, EC 1.2.1.3, 1.1.1.70
   H2O + NADP + 2,5-Dioxopentanoate <-> 2 H+ + 2-Oxoglutarate + NADPH  (cytosol)
   Genes: MAHDIM_12250
   KEGG R00264; MetaNetX MNXR106443

2. Ethanol:NAD+ oxidoreductase, EC 1.1.1.1
   NAD + Ethanol <-> H+ + NADH + Acetaldehyde  (cytosol)
   Genes: MAHDIM_12250
   KEGG R00754; MetaNetX MNXR95725

3. Acetaldehyde:NAD+ oxidoreductase, EC 1.2.1.3, 1.1.1.70
   H2O + NAD + Acetaldehyde -> 2 H+ + NADH + Acetate  (cytosol)
   Genes: MAHDIM_12250
   KEGG R00710; MetaNetX MNXR95749

4. 3-aminopropanal:NAD+ oxidoreductase, EC 1.2.1.3, 1.1.1.70
   2 H+ + NADH + beta-Alanine <-> H2O + NAD + 3-Aminopropanal  (cytosol)
   Genes: MAHDIM_12250
   KEGG R00904; MetaNetX MNXR95748

5. Glycerol:NAD+ oxidoreductase, EC 1.1.1.1
   NAD + Glycerol <-> H+ + NADH + D-Glyceraldehyde  (cytosol)
   Genes: MAHDIM_01965 or MAHDIM_02315 or MAHDIM_10890 or MAHDIM_12250
   KEGG R01036; MetaNetX MNXR95709

6. D-Glyceraldehyde:NAD+ oxidoreductase, EC 1.2.1.3, 1.1.1.70
   H2O + NAD + D-Glyceraldehyde -> 2 H+ + NADH + Glycerate  (cytosol)
   Genes: MAHDIM_12250
   KEGG R01752; MetaNetX MNXR100310

7. 4-Aminobutyraldehyde:NAD+ oxidoreductase, EC 1.2.1.3, 1.1.1.70
   H2O + NADP + 4-Aminobutanal -> 2 H+ + NADPH + GABA  (cytosol)
   Genes: MAHDIM_12250
   KEGG R01986; MetaNetX MNXR94991

8. Retinol:NAD+ oxidoreductase, EC 1.1.1.1
   NAD + Retinol <-> H+ + NADH + Retinal  (cytosol)
   Genes: MAHDIM_00735 or MAHDIM_12250
   KEGG R02124; MetaNetX MNXR103439

9. Tryptamine:oxygen oxidoreductase(deaminating)(flavin-containing), EC 1.4.3.4, 1.4.3.9
   H2O + O2 + Tryptamine -> NH3 + H2O2 + Indoleacetaldehyde  (cytosol)
   Genes: MAHDIM_01715
   KEGG R02173; MetaNetX MNXR104952

10. Indole-3-acetaldehyde:NAD+ oxidoreductase, EC 1.2.1.3, 1.1.1.70
   H2O + NAD + Indoleacetaldehyde <-> 2 H+ + NADH + Indoleacetate  (cytosol)
   Genes: MAHDIM_12250
   KEGG R02678; MetaNetX MNXR95744

11. Propane-1,3-diol:NAD+ 1-oxidoreductase, EC 1.1.1.1
   H+ + NADH + Propanal <-> NAD + Optal  (cytosol)
   Genes: MAHDIM_12250
   KEGG R02377; MetaNetX MNXR95727

12. Tyramine:oxygen oxidoreductase(deaminating)(flavin-containing), EC 1.4.3.4, 1.4.3.9
   H2O + O2 + Tyramine -> NH3 + H2O2 + 4-Hydroxyphenylacetaldehyde  (cytosol)
   Genes: MAHDIM_01715
   KEGG R02382; MetaNetX MNXR104996

13. 4-Hydroxyphenylethanol:NAD+ oxidoreductase, EC 1.1.1.1
   NAD + Tyrosol <-> H+ + NADH + 4-Hydroxyphenylacetaldehyde  (cytosol)
   Genes: MAHDIM_12250
   KEGG R04304; MetaNetX MNXR108795

14. Aminoacetone:oxygen oxidoreductase(deaminating)(flavin-containing), EC 1.4.3.4, 1.4.3.9
   H2O + O2 + Aminoacetone -> NH3 + H2O2 + 2-Oxopropanal  (cytosol)
   Genes: MAHDIM_01715
   KEGG R02529; MetaNetX MNXR95149

15. ALDEHYDE DEHYDROGENASE, EC 1.2.1.3, 1.1.1.70
   H2O + NAD + 2-Oxopropanal -> 2 H+ + Pyruvate + NADH  (cytosol)
   Genes: MAHDIM_12250

16. 4-[(1R)-2-Amino-1-hydroxyethyl]-1,2-benzenediol:oxygen oxidoreductase(deaminating)(flavin-containing), EC 1.4.3.4, 1.4.3.9
   H2O + O2 + Arterenol -> NH3 + H2O2 + 3,4-Dihydroxymandelaldehyde  (cytosol)
   Genes: MAHDIM_01715
   KEGG R02532; MetaNetX MNXR94988

17. 3,4-Dihydroxyphenylethyleneglycol:NAD+ oxidoreductase, EC 1.1.1.1
   NAD + 3,4-Dihydroxyphenylethyleneglycol <-> H+ + NADH + 3,4-Dihydroxymandelaldehyde  (cytosol)
   Genes: MAHDIM_12250
   KEGG R04880; MetaNetX MNXR94833

18. 3,4-Dihydroxymandelaldehyde:NAD+ oxidoreductase, EC 1.2.1.3, 1.1.1.70
   H2O + NAD + 3,4-Dihydroxymandelaldehyde <-> 2 H+ + NADH + Dihydroxymandelic acid  (cytosol)
   Genes: MAHDIM_12250
   KEGG R04882; MetaNetX MNXR109188

19. 4-aminobutanal:NAD+ 1-oxidoreductase, EC 1.2.1.3, 1.1.1.70
   H2O + NAD + 4-Aminobutanal -> 2 H+ + NADH + GABA  (cytosol)
   Genes: MAHDIM_12250
   KEGG R02549; MetaNetX MNXR95191

20. Phenylethylalcohol:NAD+ oxidoreductase, EC 1.1.1.1
   NAD + 2-phenylethanol <-> H+ + NADH + alpha-Tolualdehyde  (cytosol)
   Genes: MAHDIM_12250
   KEGG R02611; MetaNetX MNXR95722

21. Phenethylamine:oxygen oxidoreductase (deaminating), EC 1.4.3.4, 1.4.3.9
   H2O + O2 + Phenethylamine -> NH3 + H2O2 + alpha-Tolualdehyde  (cytosol)
   Genes: MAHDIM_01715
   KEGG R02613; MetaNetX MNXR102461

22. 5-Hydroxytryptamine:oxygen oxidoreductase(deaminating)(flavin-containing), EC 1.4.3.4, 1.4.3.9
   H2O + O2 + Serotonin -> NH3 + H2O2 + 5-Hydroxyindoleacetaldehyde  (cytosol)
   Genes: MAHDIM_01715
   KEGG R02908; MetaNetX MNXR95082

23. 5-Hydroxyindoleacetaldehyde:NAD+ oxidoreductase, EC 1.2.1.3, 1.1.1.70
   H2O + NAD + 5-Hydroxyindoleacetaldehyde <-> 2 H+ + NADH + 5-Hydroxyindoleacetate  (cytosol)
   Genes: MAHDIM_12250
   KEGG R04903; MetaNetX MNXR109205

24. 4-[(1R)-1-Hydroxy-2-(methylamino)ethyl]-1,2-benzenediol:oxygen oxidoreductase(deaminating)(flavin-containing), EC 1.4.3.4, 1.4.3.9
   H2O + O2 + L-Adrenaline -> H2O2 + Methanamine + 3,4-Dihydroxymandelaldehyde  (cytosol)
   Genes: MAHDIM_01715
   KEGG R02919; MetaNetX MNXR107825

25. 2-Propyn-1-al:NAD+ oxidoreductase, EC 1.2.1.3, 1.1.1.70
   H2O + NAD + 2-Propyn-1-al <-> 2 H+ + NADH + Propynoate  (cytosol)
   Genes: MAHDIM_12250
   KEGG R02940; MetaNetX MNXR107839

26. D-Glucuronolactone:NAD+ oxidoreductase, EC 1.2.1.3, 1.1.1.70
   2 H2O + NAD + Glucurone -> 3 H+ + NADH + D-Glucarate  (cytosol)
   Genes: MAHDIM_12250
   KEGG R02957; MetaNetX MNXR95753

27. 4-Trimethylammoniobutanal:NAD+ 1-oxidoreductase, EC 1.2.1.3, 1.1.1.70
   H2O + NAD + 4-Trimethylammoniobutanal <-> 2 H+ + NADH + gamma-butyrobetaine  (cytosol)
   Genes: MAHDIM_12250
   KEGG R03283; MetaNetX MNXR108074

28. (S)-Methylmalonate semialdehyde:NAD+ oxidoreductase, EC 1.2.1.3, 1.1.1.70
   H2O + NAD + 3-Oxo-2-methylpropanoate <-> 2 H+ + NADH + Methylmalonate  (cytosol)
   Genes: MAHDIM_12250

29. N-Acetylputrescine:oxygen oxidoreductase(deaminating)(flavin-containing), EC 1.4.3.4, 1.4.3.9
   H2O + O2 + N-Acetylputrescine -> NH3 + H2O2 + N4-Acetylaminobutanal  (cytosol)
   Genes: MAHDIM_01715
   KEGG R04025; MetaNetX MNXR95900

30. N4-Acetylaminobutanal:NAD+ oxidoreductase, EC 1.2.1.3, 1.1.1.70
   H2O + NAD + N4-Acetylaminobutanal <-> 2 H+ + NADH + 4-Acetamidobutanoate  (cytosol)
   Genes: MAHDIM_12250
   KEGG R05050; MetaNetX MNXR101805

31. Imidazole acetaldehyde:NAD+ oxidoreductase, EC 1.2.1.3, 1.1.1.70
   H2O + NAD + Imidazole acetaldehyde <-> 2 H+ + NADH + 4-Imidazoleacetate  (cytosol)
   Genes: MAHDIM_12250
   KEGG R04065; MetaNetX MNXR95745

32. 4-(2-Aminoethyl)-1,2-benzenediol:oxygen oxidoreductase(deaminating)(flavin-containing), EC 1.4.3.4, 1.4.3.9
   H2O + O2 + Dopamine -> NH3 + H2O2 + Protocatechuatealdehyde  (cytosol)
   Genes: MAHDIM_01715
   KEGG R04300; MetaNetX MNXR94989

33. 3,4-Dihydroxyphenylacetaldehyde:NAD+ oxidoreductase, EC 1.2.1.3, 1.1.1.70
   H2O + NAD + Protocatechuatealdehyde <-> 2 H+ + NADH + Homoprotocatechuate  (cytosol)
   Genes: MAHDIM_12250
   KEGG R03300; MetaNetX MNXR94831

34. N-Methylhistamine:oxygen oxidoreductase (deaminating) (copper-containing), EC 1.4.3.4, 1.4.3.9
   H2O + O2 + 3-Methylhistamine -> NH3 + H2O2 + Methylimidazoleacetaldehyde  (cytosol)
   Genes: MAHDIM_01715
   KEGG R04674; MetaNetX MNXR109037

35. rxn03282, EC 1.1.1.1
   NAD + 5beta-Cholestane-3alpha,7alpha,26-triol <-> H+ + NADH + 3alpha,7alpha-Dihydroxy-5beta-cholestan-26-al  (cytosol)
   Genes: MAHDIM_12250
   KEGG R04805; MetaNetX MNXR109129

36. 3alpha,7alpha-Dihydroxy-5beta-cholestan-26-al:NAD+ oxidoreductase, EC 1.2.1.3, 1.1.1.70
   H2O + NAD + 3alpha,7alpha-Dihydroxy-5beta-cholestan-26-al <-> 2 H+ + NADH + 3alpha,7alpha-Dihydroxy-5beta-cholestanate  (cytosol)
   Genes: MAHDIM_12250
   KEGG R04506; MetaNetX MNXR108934

37. 3-Methoxytyramine:oxygen oxidoreductase (deaminating) (copper-containing), EC 1.4.3.4, 1.4.3.9
   H2O + O2 + 3-Methoxytyramine -> NH3 + H2O2 + 3-Methoxy-4-hydroxyphenylacetaldehyde  (cytosol)
   Genes: MAHDIM_01715
   KEGG R04890; MetaNetX MNXR94931

38. L-Normetanephrine:oxygen oxidoreductase (deaminating) (copper-containing), EC 1.4.3.4, 1.4.3.9
   H2O + O2 + L-Normetanephrine -> NH3 + H2O2 + 3-Methoxy-4-hydroxyphenylglycolaldehyde  (cytosol)
   Genes: MAHDIM_01715
   KEGG R04893; MetaNetX MNXR109198

39. 3-Methoxy-4-hydroxyphenylglycolaldehyde:NAD+ oxidoreductase, EC 1.2.1.3, 1.1.1.70
   H2O + NAD + 3-Methoxy-4-hydroxyphenylglycolaldehyde <-> 2 H+ + NADH + Vanillylmandelic acid  (cytosol)
   Genes: MAHDIM_12250
   KEGG R04891; MetaNetX MNXR109196

40. L-Metanephrine:oxygen oxidoreductase (deaminating) (flavin-containing), EC 1.4.3.4, 1.4.3.9
   H2O + O2 + L-Metanephrine -> H2O2 + Methanamine + 3-Methoxy-4-hydroxyphenylglycolaldehyde  (cytosol)
   Genes: MAHDIM_01715
   KEGG R04894; MetaNetX MNXR109199

41. 3-Hydroxykynurenamine:oxygen oxidoreductase(deaminating)(flavin-containing), EC 1.4.3.4, 1.4.3.9
   O2 + 3-Hydroxykynurenamine -> NH3 + H2O2 + Quinoline-4,8-diol  (cytosol)
   Genes: MAHDIM_01715
   KEGG R04907; MetaNetX MNXR94907

42. 5-Hydroxykynurenamine:oxygen oxidoreductase(deaminating)(flavin-containing), EC 1.4.3.4, 1.4.3.9
   O2 + 5-Hydroxykynurenamine -> NH3 + H2O2 + Quinoline-4,6-diol  (cytosol)
   Genes: MAHDIM_01715

43. Chloroacetaldehyde:NAD+ oxidoreductase, EC 1.2.1.3, 1.1.1.70
   H2O + NAD + 2-Chloroethanal <-> 2 H+ + NADH + Chloroacetic acid  (cytosol)
   Genes: MAHDIM_12250
   KEGG R05286; MetaNetX MNXR109457

44. 3-Methylbutanol:NAD(P) oxidoreductase, EC 1.1.1.1
   NAD + Isoamyl alcohol <-> H+ + NADH + 3-Methylbutanal  (cytosol)
   Genes: MAHDIM_12250
   MetaNetX MNXR95720

45. Aldehyde:NAD+ oxidoreductase, EC 1.2.1.3, 1.1.1.70
   H2O + NAD + Perillaldehyde <-> 2 H+ + NADH + Perillic acid  (cytosol)
   Genes: MAHDIM_12250
   KEGG R06366; MetaNetX MNXR110183

46. 1-hydroxymethylnaphthalene:NAD+ oxidoreductase, EC 1.1.1.1
   NAD + 1-Naphthalenemethanol <-> H+ + NADH + 1-Naphthaldehyde  (cytosol)
   Genes: MAHDIM_12250
   KEGG R06917; MetaNetX MNXR110642

47. (2-naphthyl)methanol:NAD+ oxidoreductase, EC 1.1.1.1
   NAD + (2-Naphthyl)methanol <-> H+ + NADH + 2-Naphthaldehyde  (cytosol)
   Genes: MAHDIM_12250
   KEGG R06927; MetaNetX MNXR110652

48. Trichloroethanol:NAD+ oxidoreductase, EC 1.1.1.1
   H+ + NADH + Chloral hydrate -> H2O + NAD + Trichloroethanol  (cytosol)
   Genes: MAHDIM_12250
   KEGG R07105; MetaNetX MNXR110813

49. 1-octanal dehydrogenase (NAD+), EC 1.2.1.3, 1.1.1.70
   H2O + NAD + octanal <-> 2 H+ + NADH + octanoate  (cytosol)
   Genes: MAHDIM_12250
   MetaNetX MNXR95760

50. fatty aldehyde dehydrogenase, EC 1.2.1.3, 1.1.1.70
   H2O + NAD + 1-Octanal <-> 2 H+ + NADH + octanoate  (cytosol)
   Genes: MAHDIM_12250

51. alcophosphamide:NAD+ oxidoreductase, EC 1.1.1.1
   H+ + NADH + Aldophosphamide <-> NAD + Alcophosphamide  (cytosol)
   Genes: MAHDIM_12250
   KEGG R08281; MetaNetX MNXR111836

52. 2-phenyl-1,3-propanediol monocarbamate:NAD+ oxidoreductase, EC 1.1.1.1
   NAD + 2-Phenyl-1,3-propanediol monocarbamate <-> H+ + NADH + 3-Carbamoyl-2-phenylpropionaldehyde  (cytosol)
   Genes: MAHDIM_12250
   KEGG R08306; MetaNetX MNXR111858

53. 4-hydroxy-5-phenyltetrahydro-1,3-oxazin-2-one:NAD+ oxidoreductase, EC 1.1.1.1
   NAD + 4-Hydroxy-5-phenyltetrahydro-1,3-oxazin-2-one <-> H+ + NADH + 5-Phenyl-1,3-oxazinane-2,4-dione  (cytosol)
   Genes: MAHDIM_12250
   KEGG R08310; MetaNetX MNXR111862

54. didemethylcitalopram:oxygen oxidoreductase(deaminating)(flavin-containing), EC 1.4.3.4, 1.4.3.9
   H2O + O2 + Didemethylcitalopram -> NH3 + H2O2 + Citalopram aldehyde  (cytosol)
   Genes: MAHDIM_01715
   KEGG R08348; MetaNetX MNXR97217

55. Citalopram:oxygen oxidoreductase(deaminating)(flavin-containing), EC 1.4.3.4, 1.4.3.9
   H2O + O2 + Citalopram -> H2O2 + Citalopram aldehyde + (CH3)2NH  (cytosol)
   Genes: MAHDIM_01715
   KEGG R08346; MetaNetX MNXR111897

56. Demethylcitalopram:oxygen oxidoreductase(deaminating)(flavin-containing), EC 1.4.3.4, 1.4.3.9
   H2O + O2 + Demethylcitalopram -> H2O2 + Methanamine + Citalopram aldehyde  (cytosol)
   Genes: MAHDIM_01715
   KEGG R08347; MetaNetX MNXR111898

57. trans-3-Chloro-2-propene-1-ol:NAD+ oxidoreductase, EC 1.1.1.1
   NAD + trans-3-Chloro-2-propene-1-ol <-> H+ + NADH + 3-Chloroallyl aldehyde  (cytosol)
   Genes: MAHDIM_12250
   KEGG R05233; MetaNetX MNXR109409

58. cis-3-Chloro-2-propene-1-ol:NAD+ oxidoreductase, EC 1.1.1.1
   NAD + cis-3-Chloro-2-propene-1-ol <-> H+ + NADH + cis-3-Chloroallyl aldehyde  (cytosol)
   Genes: MAHDIM_12250
   KEGG R05234; MetaNetX MNXR109410

59. 3-Butyn-1-al:NAD+ oxidoreductase, EC 1.2.1.3, 1.1.1.70
   H2O + NAD + 3-Butyn-1-al <-> 2 H+ + NADH + 3-Butynoate  (cytosol)
   Genes: MAHDIM_12250

Genes: MAHDIM_12250, MAHDIM_01965, MAHDIM_02315, MAHDIM_10890, MAHDIM_00735, MAHDIM_01715